# Cardiolipin Biosynthesis CL(18:2(9Z,12Z)/16:0/22:5(7Z,10Z,13Z,16Z,19Z)/18:1(9Z)) (SMP0656838)

Organism: Rattus norvegicus
Category: Metabolite Pathway / Metabolic

## Summary
Cardiolipin (CL) is an important component of the inner mitochondrial membrane where it constitutes about 20% of the total lipid composition. It is essential for the optimal function of numerous enzymes that are involved in mitochondrial energy metabolism (Wikipedia). Cardiolipin biosynthesis occurs mainly in the mitochondria, but there also exists an alternative synthesis route for CDP-diacylglycerol that takes place in the endoplasmic reticulum. This second route may supplement this pathway. All membrane-localized enzymes are coloured dark green in the image. First, dihydroxyacetone phosphate (or glycerone phosphate) from glycolysis is used by the cytosolic enzyme glycerol-3-phosphate dehydrogenase [NAD(+)] to synthesize sn-glycerol 3-phosphate. Second, the mitochondrial outer membrane enzyme glycerol-3-phosphate acyltransferase esterifies an acyl-group to the sn-1 position of sn-glycerol 3-phosphate to form 1-acyl-sn-glycerol 3-phosphate (lysophosphatidic acid or LPA). Third, the enzyme 1-acyl-sn-glycerol-3-phosphate acyltransferase converts LPA into phosphatidic acid (PA or 1,2-diacyl-sn-glycerol 3-phosphate) by esterifying an acyl-group to the sn-2 position of the glycerol backbone. PA is then transferred to the inner mitochondrial membrane to continue cardiolipin synthesis. Fourth, magnesium-dependent phosphatidate cytidylyltransferase catalyzes the conversion of PA into CDP-diacylglycerol. Fifth, CDP-diacylglycerol--glycerol-3-phosphate 3-phosphatidyltransferase synthesizes phosphatidylglycerophosphate (PGP). Sixth, phosphatidylglycerophosphatase and protein-tyrosine phosphatase dephosphorylates PGP to form phosphatidylglycerol (PG). Last, cardiolipin synthase catalyzes the synthesis of cardiolipin by transferring a phosphatidyl group from a second CDP-diacylglycerol to PG. It requires a divalent metal cation cofactor.

## References
PMID 15057822, PMID 22673903, PMID 15489334, PMID 15632090